Pantoea.dispersa_model (LanCong07/maize): Murein Recycling
Organism: Pantoea dispersa
12 reactions.
The model file names no subsystems; reactions are grouped by the subsystem or pathway that their identifiers have in BiGG, VMH, KEGG or MetaCyc, so a group may be only a fragment of its pathway.

reaction | equation | compartment | EC | gene rule | PMID
Murein D,D-endopeptidase (murein3px4p) (periplasm) | H2O + Two disacharide linked murein units, tripeptide crosslinked tetrapeptide (A2pm->D-ala) (middle of chain) => Two linked disacharide tetrapeptide and tripeptide murein units (uncrosslinked, middle of chain) | periplasm | - | - | -
Murein D,D-endopeptidase (murein4px4px4p) (periplasm) | H2O + Three disacharide linked murein units (tetrapeptide crosslinked tetrapeptide (A2pm->D-ala) & tetrapeptide corsslinked tetrapeptide (A2pm->D-ala)) (middle of chain) => Three disacharide linked murein units (tetrapeptide crosslinked tetrapeptide (A2pm->D-ala), one uncrosslinked tetrapaptide) (middle of chain) | periplasm | - | - | -
Murein lytic transglycosylase (murein4px4p4p) (periplasm) | Three disacharide linked murein units (tetrapeptide crosslinked tetrapeptide (A2pm->D-ala), one uncrosslinked tetrapaptide) (middle of chain) => N-Acetyl-D-glucosamine(anhydrous)N-Acetylmuramyl-tetrapeptide + Two disacharide linked murein units, tetrapeptide corsslinked tetrapeptide (A2pm->D-ala) (middle of chain) | periplasm | - | - | -
N-Acetyl-D-glucosamine(anhydrous)N-Acetylmuramyl-tetrapeptide amidase (periplasm) | N-Acetyl-D-glucosamine(anhydrous)N-Acetylmuramyl-tetrapeptide + H2O => L-alanine-D-glutamate-meso-2,6-diaminoheptanedioate-D-alanine + N-Acetyl-D-glucosamine(anhydrous)N-Acetylmuramic acid | periplasm | - | - | -
Tetrapeptide (LalaDgluMdapDala) transport via ABC system (periplasm) | L-alanine-D-glutamate-meso-2,6-diaminoheptanedioate-D-alanine [periplasm] + ATP [cytosol] + H2O [cytosol] => L-alanine-D-glutamate-meso-2,6-diaminoheptanedioate-D-alanine [cytosol] + ADP [cytosol] + H+ [cytosol] + Phosphate [cytosol] | several | - | - | -
UDP-N-acetylmuramate:L-alanyl-gamma-D-glutamyl-meso-diaminopimelate-D-alanine ligase | L-alanine-D-glutamate-meso-2,6-diaminoheptanedioate-D-alanine + ATP + UDP-N-acetylmuramate => ADP + H+ + Phosphate + UDP-N-acetylmuramoyl-L-alanyl-D-gamma-glutamyl-meso-2,6-diaminopimelate-D-alanine | cytosol | - | - | -
UDP-N-acetylmuramoyl-L-alanyl-D-gamma-glutamyl-meso-2,6-diaminopimelate-D-alanine L,D-carboxypeptidase | H2O + UDP-N-acetylmuramoyl-L-alanyl-D-gamma-glutamyl-meso-2,6-diaminopimelate-D-alanine => D-Alanine + UDP-N-acetylmuramoyl-L-alanyl-D-gamma-glutamyl-meso-2,6-diaminopimelate | cytosol | - | - | -
Murein D,D-endopeptidase (murein4px4p) (periplasm) | H2O + Two disacharide linked murein units, tetrapeptide corsslinked tetrapeptide (A2pm->D-ala) (middle of chain) => Two linked disacharide tetrapeptide murein units (uncrosslinked, middle of chain) | periplasm | - | - | -
Murein lytic transglycosylase (murein4p4p) (periplasm) | Two linked disacharide tetrapeptide murein units (uncrosslinked, middle of chain) => 2 N-Acetyl-D-glucosamine(anhydrous)N-Acetylmuramyl-tetrapeptide | periplasm | - | - | -
Murein L,D-endopeptidase (murein3px3p) (periplasm) | H2O + Two disacharide linked murein units, tripeptide crosslinked tripeptide (A2pm->A2pm) (middle of chain) => Two linked disacharide tripeptide murein units (uncrosslinked, middle of chain) | periplasm | - | - | -
Murein lytic transglycosylase (murein3p3p) (periplasm) | Two linked disacharide tripeptide murein units (uncrosslinked, middle of chain) => 2 N-Acetyl-D-glucosamine(anhydrous)N-Acetylmuramyl-tripeptide | periplasm | - | - | -
N-Acetyl-D-glucosamine(anhydrous)N-Acetylmuramyl-tripeptide amidase (periplasm) | N-Acetyl-D-glucosamine(anhydrous)N-Acetylmuramyl-tripeptide + H2O => L-alanine-D-glutamate-meso-2,6-diaminoheptanedioate + N-Acetyl-D-glucosamine(anhydrous)N-Acetylmuramic acid | periplasm | - | - | -